One subsystem of YL45 (AGStecher/OMM12-Resource), a genome-scale metabolic model of Turicimonas muris: 5 reactions and 1 gene.

1. NADP+ 2'-phosphohydrolase, EC 3.1.3.2
   H2O + NADP => Phosphate + NAD  (cytosol)
   Genes: QQQ96166_1

2. Riboflavin-5-phosphate phosphohydrolase (acid optimum), EC 3.1.3.2
   H2O + FMN => Phosphate + Riboflavin  (cytosol)
   Genes: QQQ96166_1

3. Glycerone phosphate phosphohydrolase (alkaline optimum), EC 3.1.3.2
   H2O + Glycerone-phosphate => Phosphate + Glycerone  (cytosol)
   Genes: QQQ96166_1

4. thiamin monophosphate phosphohydrolase, EC 3.1.3.2
   H2O + Thiamine phosphate => Phosphate + Thiamin  (cytosol)
   Genes: QQQ96166_1

5. 4-Nitrophenyl phosphate phosphohydrolase, EC 3.1.3.2
   H2O + 4-Nitrophenyl phosphate => Phosphate + PNP  (cytosol)
   Genes: QQQ96166_1

Subsystem: phosphate acquisition